# Cardiolipin Biosynthesis CL(17:0cycw7/10:0(3-OH)/10:0/10:0) (SMP0672421)

Organism: Acinetobacter baylyi (strain ATCC 33305 / BD413 / ADP1)
Category: Metabolite Pathway / Metabolic
Propagated by homology from SMP0641502

## Description
Phospholipids are membrane components in E. coli. The major phospholipids of E. coli are phosphatidylethanolamine, phosphatidylglycerol, and cardiolipin. All phospholipids contain sn-glycerol-3-phosphate esterified with fatty acids at the sn-1 and sn-2 positions. The reaction starts from a glycerone phosphate (dihydroxyacetone phosphate) produced in glycolysis. The glycerone phosphate is transformed into an sn-glycerol 3-phosphate (glycerol 3 phosphate) by NADPH-driven glycerol-3-phosphate dehydrogenase. sn-Glycerol 3-phosphate is transformed to a 1-acyl-sn-glycerol 3-phosphate (lysophosphatidic acid). This can be achieved by an sn-glycerol-3-phosphate acyltransferase that interacts either with a long-chain acyl-CoA or with an acyl-[acp]. The 1-acyl-sn-glycerol 3-phosphate is transformed into a 1,2-diacyl-sn-glycerol 3-phosphate (phosphatidic acid) through a 1-acylglycerol-3-phosphate O-acyltransferase. This compound is then converted into a CPD-diacylglycerol through a CTP phosphatidate cytididyltransferase. CPD-diacylglycerol can be transformed either into an L-1-phosphatidylserine or an L-1-phosphatidylglycerol-phosphate through a phosphatidylserine synthase or a phosphatidylglycerophosphate synthase, respectively. The L-1-phosphatidylserine transforms into L-1-phosphatidylethanolamine through a phosphatidylserine decarboxylase. On the other hand, L-1-phosphatidylglycerol-phosphate gets transformed into an L-1-phosphatidyl-glycerol through a phosphatidylglycerophosphatase. These 2 products combine to produce a cardiolipin and an ethanolamine. The L-1 phosphatidyl-glycerol can also interact with cardiolipin synthase resulting in a glycerol and a cardiolipin.